# Riboflavin metabolism - Phaeobacter sp. LSS9
KEGG pathway phq00740
Organism: Phaeobacter sp. LSS9 (Prokaryotes > Bacteria > Alphaproteobacteria > Phaeobacter)
Genes are placed on KEGG's reference pathway by orthology. The organism may not use every step.
Class: Metabolism > Metabolism of cofactors and vitamins

Riboflavin biosynthesis, plants and bacteria, GTP => riboflavin/FMN/FAD (module M00125, partly present)
1) GTP => 2,5-Diamino-6-(5-phospho-D-ribosylamino)pyrimidin-4(3H)-one. GTP + 4 H2O <=> Formate + 2,5-Diamino-6-(5-phospho-D-ribosylamino)pyrimidin-4(3H)-one + 2 Orthophosphate (R00425, EC 3.5.4.25). Catalysed by GTP cyclohydrolase II: ribA (D1820_11455); 3,4-dihydroxy 2-butanone 4-phosphate synthase / GTP cyclohydrolase II: ribB (D1820_00240).
2) 2,5-Diamino-6-(5-phospho-D-ribosylamino)pyrimidin-4(3H)-one => 5-Amino-6-(5'-phosphoribosylamino)uracil. 2,5-Diamino-6-(5-phospho-D-ribosylamino)pyrimidin-4(3H)-one + H2O <=> 5-Amino-6-(5'-phosphoribosylamino)uracil + Ammonia (R03459, EC 3.5.4.26). Catalysed by diaminohydroxyphosphoribosylaminopyrimidine deaminase / 5-amino-6-(5-phosphoribosylamino)uracil reductase: ribD (D1820_00215).
3) 5-Amino-6-(5'-phosphoribosylamino)uracil => 5-Amino-6-(5'-phospho-D-ribitylamino)uracil. 5-Amino-6-(5'-phospho-D-ribitylamino)uracil + NADP+ <=> 5-Amino-6-(5'-phosphoribosylamino)uracil + NADPH + H+ (R03458, EC 1.1.1.193). Catalysed by diaminohydroxyphosphoribosylaminopyrimidine deaminase / 5-amino-6-(5-phosphoribosylamino)uracil reductase: ribD.
4) 5-Amino-6-(5'-phospho-D-ribitylamino)uracil => 5-Amino-6-(1-D-ribitylamino)uracil. Reaction R07280. No gene is listed for this step.
5) New starting compound: D-Ribulose 5-phosphate => L-3,4-Dihydroxybutan-2-one 4-phosphate. D-Ribulose 5-phosphate <=> L-3,4-Dihydroxybutan-2-one 4-phosphate + Formate (R07281, EC 4.1.99.12). Catalysed by 3,4-dihydroxy 2-butanone 4-phosphate synthase / GTP cyclohydrolase II: ribB.
6) 5-Amino-6-(1-D-ribitylamino)uracil + L-3,4-Dihydroxybutan-2-one 4-phosphate => 6,7-Dimethyl-8-(D-ribityl)lumazine. 5-Amino-6-(1-D-ribitylamino)uracil + L-3,4-Dihydroxybutan-2-one 4-phosphate <=> 6,7-Dimethyl-8-(D-ribityl)lumazine + 2 H2O + Orthophosphate (R04457, EC 2.5.1.78). Catalysed by 6,7-dimethyl-8-ribityllumazine synthase: D1820_00245, D1820_11980.
7) 6,7-Dimethyl-8-(D-ribityl)lumazine => Riboflavin. 2 6,7-Dimethyl-8-(D-ribityl)lumazine <=> Riboflavin + 5-Amino-6-(1-D-ribitylamino)uracil (R00066, EC 2.5.1.9). Catalysed by riboflavin synthase: D1820_00235.
8) Riboflavin => FMN. ATP + Riboflavin <=> ADP + FMN (R00549, EC 2.7.1.26). Catalysed by riboflavin kinase / FMN adenylyltransferase: D1820_07390.
9) FMN => FAD. ATP + FMN <=> Diphosphate + FAD (R00161, EC 2.7.7.2). Catalysed by riboflavin kinase / FMN adenylyltransferase: D1820_07390.

Further reactions
  FMN => Reduced FMN. Reduced FMN + NAD+ <=> FMN + NADH + H+ (R05705, EC 1.5.1.36). Catalysed by flavin-dependent trigonelline monooxygenase, reductase component: D1820_06005.
  Reduced FMN => Dimethylbenzimidazole. Reduced FMN + Oxygen <=> Dimethylbenzimidazole + D-Erythrose 4-phosphate + H2O (R09083, EC 1.13.11.79). Catalysed by 5,6-dimethylbenzimidazole synthase: bluB (D1820_10810).
  FAD => FADH2. FADH2 + NAD+ <=> FAD + NADH + H+ (R09748, EC 1.5.1.36). Catalysed by flavin-dependent trigonelline monooxygenase, reductase component: D1820_06005.
  Dimethylallyl diphosphate => Dimethylallyl phosphate. Dimethylallyl diphosphate + H2O <=> Dimethylallyl phosphate + Orthophosphate (R12896, EC 3.6.1.-). Catalysed by ADP-ribose diphosphatase: D1820_02970.
